2702.153 (emmamglass/bacterialvaginosis_interactions): Amino sugar and nucleotide sugar metabolism
Organism: Gardnerella vaginalis
11 reactions and 9 genes.
The model file names no subsystems; reactions are grouped by the subsystem or pathway that their identifiers have in BiGG, VMH, KEGG or MetaCyc, so a group may be only a fragment of its pathway.
Gene identifiers with a prefix, such as pdq:CL55_00014920, appear to be sequence matches in KEGG and can belong to other species.

reaction | equation | compartment | EC | gene rule | PMID
Udp-4-Deoxy-4-Formamido-L-Arabinose:Undecaprenyl-Phosphate 4-Deoxy-4-Formamido-L-Arabinosyltransferase | UDP-L-Ara4FN + H+ + Undecaprenylphosphate ⇌ Undecaprenyl phosphate alpha-L-Ara4FN + UDP | cytosol | 2.4.2.-, 2.7.8.30 | pdq:CL55_00014920 | -
UDP-N-acetylmuramate:NADP+ oxidoreductase | NADP + UDP-MurNAc ⇌ UDP-N-acetylglucosamine enolpyruvate + NADPH + H+ | cytosol | 1.1.1.158, 1.3.1.98 | gva:HMPREF0424_0240 | -
UDP-N-acetylmuramate:NADP+ oxidoreductase | UDP-MurNAc + NAD ⇌ NADH + H+ + UDP-N-acetylglucosamine enolpyruvate | cytosol | 1.1.1.158, 1.3.1.98 | gva:HMPREF0424_0240 | -
chitobiose N-acetylglucosaminohydrolase | Chitobiose + H2O ⇌ 2 N-Acetyl-beta-D-glucosamine | cytosol | 3.2.1.52 | rim:ROI_35740 | -
N-Acetyl-D-glucosamine-6-phosphate amidohydrolase | N-Acetyl-D-glucosamine 6-phosphate + H2O ⇌ Acetate + D-Glucosamine phosphate | cytosol | 3.5.1.25 | gvg:HMPREF0421_20182 | -
D-Glucosamine-6-Phosphate Aminohydrolase (Ketol Isomerizing) | D-Glucosamine phosphate + H2O ⇌ 6-O-phosphonato-beta-D-fructofuranose + NH3 | cytosol | 3.5.99.6 | gvh:HMPREF9231_0060 | -
Phosphoglucosamine Mutase | D-Glucosamine phosphate ⇌ D-Glucosamine1-phosphate | cytosol | 5.4.2.10 | gva:HMPREF0424_1148 | -
Glucosamine-1-Phosphate N-Acetyltransferase | D-Glucosamine1-phosphate + Acetyl-CoA → CoA + H+ + N-Acetyl-D-glucosamine1-phosphate | cytosol | 2.3.1.157 | gvh:HMPREF9231_0599 | -
Udp-N-Acetylglucosamine Diphosphorylase | N-Acetyl-D-glucosamine1-phosphate + UTP ⇌ PPi + UDP-N-acetylglucosamine | cytosol | 2.7.7.23 | gvh:HMPREF9231_0599 | -
Phosphoenolpyruvate:Udp-N-Acetyl-D-Glucosamine 1-Carboxyvinyl-Transferase | UDP-N-acetylglucosamine + Phosphoenolpyruvate → UDP-N-acetylglucosamine enolpyruvate + Phosphate | cytosol | 2.5.1.7 | bcv:Bcav_3260 or gva:HMPREF0424_0206 | -
UDP-N-acetyl-D-glucosamine 2-epimerase | UDP-N-acetylglucosamine ⇌ UDP-N-acetyl-D-mannosamine | cytosol | 5.1.3.14 | - | -